One subsystem of AGORA2 Bacillus cereus HD73, a genome-scale metabolic model of Bacillus cereus HD73, version 2.01: 194 reactions and 241 genes (part 2 of 2).

- Glycylleucine [extracellular space] + H+ [extracellular space] -> Glycylleucine [cytosol] + H+ [cytosol]. Transport of Glycylleucine by the Apical Pept1 Amino Acid Transporters, encoded by (IG1_RS26965 or IG1_RS15580 or IG1_RS13695) or (IG1_RS15590 or IG1_RS17305 or IG1_RS16045 or IG1_RS26975 or IG1_RS13705) or (IG1_RS13700 or IG1_RS26970 or IG1_RS15585) or (IG1_RS20340 or IG1_RS27150 or IG1_RS15855 or IG1_RS27000 or IG1_RS10580 or IG1_RS13685 or IG1_RS06765 or IG1_RS13715 or IG1_RS29645 or IG1_RS15600 or IG1_RS27155 or IG1_RS20170 or IG1_RS06770 or IG1_RS06775 or IG1_RS09790).
- ATP [cytosol] + Glycyl-L-methionine [extracellular space] + H2O [cytosol] -> ADP [cytosol] + Glycyl-L-methionine [cytosol] + H+ [cytosol] + phosphate [cytosol]. Glycyl-L-methionine transport via ABC system, encoded by (IG1_RS13695 or IG1_RS26965 or IG1_RS15580) or (IG1_RS15590 or IG1_RS17305 or IG1_RS16045 or IG1_RS26975 or IG1_RS13705) or (IG1_RS15585 or IG1_RS13700 or IG1_RS26970) or (IG1_RS20340 or IG1_RS27150 or IG1_RS27000 or IG1_RS15855 or IG1_RS10580 or IG1_RS06765 or IG1_RS13685 or IG1_RS13715 or IG1_RS15600 or IG1_RS29645 or IG1_RS20170 or IG1_RS27155 or IG1_RS06775 or IG1_RS06770 or IG1_RS09790).
- ATP [cytosol] + Glycylphenylalanine [extracellular space] + H2O [cytosol] -> ADP [cytosol] + Glycylphenylalanine [cytosol] + H+ [cytosol] + phosphate [cytosol]. Glycyl-L-phenylalanine transport via ABC system, encoded by (IG1_RS13695 or IG1_RS26965 or IG1_RS15580) or (IG1_RS16045 or IG1_RS17305 or IG1_RS15590 or IG1_RS13705 or IG1_RS26975) or (IG1_RS26970 or IG1_RS13700 or IG1_RS15585) or (IG1_RS06770 or IG1_RS27155 or IG1_RS20170 or IG1_RS06775 or IG1_RS09790 or IG1_RS27150 or IG1_RS20340 or IG1_RS10580 or IG1_RS15855 or IG1_RS27000 or IG1_RS13715 or IG1_RS13685 or IG1_RS06765 or IG1_RS15600 or IG1_RS29645).
- ATP [cytosol] + Glycylproline [extracellular space] + H2O [cytosol] -> ADP [cytosol] + Glycylproline [cytosol] + H+ [cytosol] + phosphate [cytosol]. Glycyl-L-proline transport via ABC system, encoded by (IG1_RS26965 or IG1_RS15580 or IG1_RS13695) or (IG1_RS15590 or IG1_RS17305 or IG1_RS16045 or IG1_RS26975 or IG1_RS13705) or (IG1_RS15585 or IG1_RS26970 or IG1_RS13700) or (IG1_RS09790 or IG1_RS27155 or IG1_RS06775 or IG1_RS20170 or IG1_RS06770 or IG1_RS15600 or IG1_RS29645 or IG1_RS06765 or IG1_RS13685 or IG1_RS13715 or IG1_RS15855 or IG1_RS27000 or IG1_RS10580 or IG1_RS27150 or IG1_RS20340).
- ATP [cytosol] + Glycyl-L-tyrosine [extracellular space] + H2O [cytosol] -> ADP [cytosol] + Glycyl-L-tyrosine [cytosol] + H+ [cytosol] + phosphate [cytosol]. Glycyl-L-tyrosine transport via ABC system, encoded by (IG1_RS26965 or IG1_RS15580 or IG1_RS13695) or (IG1_RS16045 or IG1_RS17305 or IG1_RS15590 or IG1_RS13705 or IG1_RS26975) or (IG1_RS13700 or IG1_RS26970 or IG1_RS15585) or (IG1_RS27155 or IG1_RS20170 or IG1_RS06770 or IG1_RS06775 or IG1_RS09790 or IG1_RS20340 or IG1_RS27150 or IG1_RS27000 or IG1_RS15855 or IG1_RS10580 or IG1_RS13685 or IG1_RS06765 or IG1_RS13715 or IG1_RS15600 or IG1_RS29645).
- Glycine [extracellular space] + H+ [extracellular space] <-> Glycine [cytosol] + H+ [cytosol]. Glycine Reversible Transport via Proton Symport, encoded by 1053200.3.3329_7.peg.
- H2O [extracellular space] <-> H2O [cytosol]. H2O Transport via Diffusion, no gene assigned.
- Hydrogen sulfide [extracellular space] <-> Hydrogen sulfide [cytosol]. h2s transport (diffusion), no gene assigned.
- ATP [cytosol] + H2O [cytosol] + Protoheme [extracellular space] -> ADP [cytosol] + H+ [cytosol] + Protoheme [cytosol] + phosphate [cytosol]. Heme transport via ABC system (EC 3.6.3.41), no gene assigned.
- ATP [cytosol] + H2O [cytosol] + hexanesulfonate [extracellular space] -> ADP [cytosol] + H+ [cytosol] + hexanesulfonate [cytosol] + phosphate [cytosol]. hexanesulfonate transport via ABC system, encoded by IG1_RS19990 and IG1_RS19980 and IG1_RS19985.
- ATP [cytosol] + H2O [cytosol] + Hg2+ [cytosol] -> ADP [cytosol] + H+ [cytosol] + Hg2+ [extracellular space] + phosphate [cytosol]. Mercury (Hg+2) ABC transporter, encoded by IG1_RS24290 or IG1_RS06010.
- H+ [extracellular space] + L-histidine [extracellular space] <-> H+ [cytosol] + L-histidine [cytosol]. L-histidine reversible transport via proton symport, no gene assigned.
- Hypoxanthine [extracellular space] <-> Hypoxanthine [cytosol]. Hypoxanthine Transport, encoded by IG1_RS16650 or IG1_RS16285.
- ATP [cytosol] + H2O [cytosol] + L-isoleucine [extracellular space] -> ADP [cytosol] + H+ [cytosol] + L-isoleucine [cytosol] + phosphate [cytosol]. L-isoleucine transport via ABC system, encoded by 1053200.3.2062_26.peg or 1053200.3.2063_23.peg or 1053200.3.2064_24.peg or 1053200.3.2065_25.peg or 1053200.3.2066_22.peg.
- H+ [extracellular space] + L-isoleucine [extracellular space] <-> H+ [cytosol] + L-isoleucine [cytosol]. L-isoleucine reversible transport via proton symport, encoded by IG1_RS09675 or IG1_RS01850 or IG1_RS10425 or IG1_RS16670 or IG1_RS12395 or IG1_RS16040.
- L-isoleucine [extracellular space] + Sodium [extracellular space] -> L-isoleucine [cytosol] + Sodium [cytosol]. Transport of L-Isoleucine  via Sodium Symport, encoded by 1053200.3.1932_27.peg or 1053200.3.2082_27.peg or 1053200.3.2484_27.peg or 1053200.3.3223_27.peg or 1053200.3.3331_28.peg or 1053200.3.3332_27.peg or 1053200.3.348_27.peg.
- H+ + Indolepyruvate <-> CO2 + indol-3-ylacetaldehyde in the cytosol. Indole-3-pyruvate decarboxylase (EC 4.1.1.43, 4.1.1.74), encoded by IG1_RS18255.
- ATP [cytosol] + H2O [cytosol] + Isethionic acid [extracellular space] -> ADP [cytosol] + H+ [cytosol] + Isethionic acid [cytosol] + phosphate [cytosol]. isethionate transport via ABC system, encoded by IG1_RS19985 and IG1_RS19980 and IG1_RS19990.
- Isoniazid [extracellular space] <-> Isoniazid [cytosol]. Isoniazid permease, no gene assigned.
- L-cysteate(1-) [extracellular space] + ATP [cytosol] + H2O [cytosol] -> L-cysteate(1-) [cytosol] + ADP [cytosol] + H+ [cytosol] + phosphate [cytosol]. L-cysteate transport via ABC system, encoded by IG1_RS19980 and IG1_RS19985 and IG1_RS19990.
- ATP [cytosol] + H2O [cytosol] + L-leucine [extracellular space] -> ADP [cytosol] + H+ [cytosol] + L-leucine [cytosol] + phosphate [cytosol]. L-leucine transport via ABC system, encoded by 1053200.3.2062_26.peg or 1053200.3.2063_23.peg or 1053200.3.2064_24.peg or 1053200.3.2065_25.peg or 1053200.3.2066_22.peg.
- H+ [extracellular space] + L-leucine [extracellular space] <-> H+ [cytosol] + L-leucine [cytosol]. L-leucine reversible transport via proton symport, encoded by IG1_RS12395 or IG1_RS16040 or IG1_RS10425 or IG1_RS16670 or IG1_RS09675 or IG1_RS01850.
- L-leucine [extracellular space] + Sodium [extracellular space] -> L-leucine [cytosol] + Sodium [cytosol]. Transport of L-Leucine via Sodium Symport, encoded by 1053200.3.1932_27.peg or 1053200.3.2082_27.peg or 1053200.3.2484_27.peg or 1053200.3.3223_27.peg or 1053200.3.3331_28.peg or 1053200.3.3332_27.peg or 1053200.3.348_27.peg.
- H+ [extracellular space] + L-lysine [cytosol] -> H+ [cytosol] + L-lysine [extracellular space]. L-lysine transport out via proton antiport (cytoplasm to extracellular), encoded by IG1_RS15085 or IG1_RS11570 or IG1_RS10030 or IG1_RS18065.
- H+ [extracellular space] + L-lactate [extracellular space] <-> H+ [cytosol] + L-lactate [cytosol]. L-Lactate Reversible Transport via Proton Symport, encoded by WP_001099340.1 or IG1_RS13400 or IG1_RS23475 or WP_000109103.1 or IG1_RS22650.
- ATP [cytosol] + H2O [cytosol] + Maltohexaose [extracellular space] -> ADP [cytosol] + H+ [cytosol] + Maltohexaose [cytosol] + phosphate [cytosol]. maltohexaose transport via ABC system, encoded by IG1_RS04600 or IG1_RS04605 or IG1_RS04580 or IG1_RS04595.
- ATP [cytosol] + H2O [cytosol] + maltotriose [extracellular space] -> ADP [cytosol] + H+ [cytosol] + maltotriose [cytosol] + phosphate [cytosol]. Maltotriose transport via ABC system (EC 3.6.3), encoded by IG1_RS04580 and IG1_RS04605 and IG1_RS04595 and IG1_RS04600.
- ATP [cytosol] + H2O [cytosol] + Maltose [extracellular space] -> ADP [cytosol] + H+ [cytosol] + Maltose [cytosol] + phosphate [cytosol]. maltose transport via ABC system (EC 3.6.3.19), encoded by IG1_RS04580 or (IG1_RS04605 and IG1_RS04595 and IG1_RS04600).
- Maltose [extracellular space] + Phosphoenolpyruvate [cytosol] -> Maltose 6-phosphate [cytosol] + Pyruvate [cytosol]. maltose transport via PEP:Pyr PTS, encoded by IG1_RS24480 and IG1_RS04355 and unknown gene and IG1_RS24480.
- D-Mannose [extracellular space] + Phosphoenolpyruvate [cytosol] -> D-Mannose 6-phosphate [cytosol] + Pyruvate [cytosol]. D-mannose transport via PEP:Pyr PTS, encoded by IG1_RS04355 and unknown genes.
- methanol [extracellular space] <-> methanol [cytosol]. Methanol Diffusion, no gene assigned.
- ATP [cytosol] + H2O [cytosol] + L-methionyl-L-alanine [extracellular space] -> ADP [cytosol] + H+ [cytosol] + L-methionyl-L-alanine [cytosol] + phosphate [cytosol]. L-methionyl-L-alanine transport via ABC system, encoded by (IG1_RS15580 or IG1_RS26965 or IG1_RS13695) or (IG1_RS26975 or IG1_RS13705 or IG1_RS16045 or IG1_RS15590 or IG1_RS17305) or (IG1_RS13700 or IG1_RS26970 or IG1_RS15585) or (IG1_RS06770 or IG1_RS27155 or IG1_RS20170 or IG1_RS06775 or IG1_RS09790 or IG1_RS27150 or IG1_RS20340 or IG1_RS15855 or IG1_RS27000 or IG1_RS10580 or IG1_RS06765 or IG1_RS13685 or IG1_RS13715 or IG1_RS15600 or IG1_RS29645).
- ATP [cytosol] + H2O [cytosol] + D-Methionine [extracellular space] -> ADP [cytosol] + H+ [cytosol] + D-Methionine [cytosol] + phosphate [cytosol]. D-methionine transport via ABC system, encoded by (WP_000735096.1 or IG1_RS25700 or WP_000722399.1 or WP_000721594.1 or IG1_RS27215 or IG1_RS28045 or IG1_RS25695) and (IG1_RS27225 or IG1_RS28050 or IG1_RS25690) and unknown gene.
- ATP [cytosol] + H2O [cytosol] + L-Methionine Sulfoxide [extracellular space] -> ADP [cytosol] + H+ [cytosol] + L-Methionine Sulfoxide [cytosol] + phosphate [cytosol]. L-methionine S-oxide transport via ABC system, encoded by unknown gene and (IG1_RS25700 or WP_000735096.1 or WP_000722399.1 or IG1_RS28045 or WP_000721594.1 or IG1_RS27215 or IG1_RS25695) and (IG1_RS25690 or IG1_RS28050 or IG1_RS27225).
- ATP [cytosol] + H2O [cytosol] + L-methionine-R-sulfoxide [extracellular space] -> ADP [cytosol] + H+ [cytosol] + L-methionine-R-sulfoxide [cytosol] + phosphate [cytosol]. L-methionine R-oxide transport via ABC system, encoded by unknown gene and (IG1_RS25690 or IG1_RS28050 or IG1_RS27225) and (WP_000722399.1 or WP_000735096.1 or IG1_RS25700 or IG1_RS25695 or IG1_RS27215 or WP_000721594.1 or IG1_RS28045).
- ATP [cytosol] + H2O [cytosol] + L-methionine [extracellular space] -> ADP [cytosol] + H+ [cytosol] + L-methionine [cytosol] + phosphate [cytosol]. L-methionine transport via ABC system, encoded by 1053200.3.1807_26.peg or 1053200.3.1808_27.peg or 1053200.3.1809_28.peg or 1053200.3.5128_23.peg or 1053200.3.5129_24.peg or 1053200.3.5130_25.peg or 1053200.3.5131_25.peg or 1053200.3.5420_25.peg or 1053200.3.5421_23.peg or 1053200.3.5422_24.peg or 1053200.3.5584_25.peg or 1053200.3.5586_23.peg.
- H+ [extracellular space] + L-methionine [extracellular space] <-> H+ [cytosol] + L-methionine [cytosol]. L-methionine reversible transport via proton symport, encoded by 1053200.3.2491.peg.
- Menaquinone 8 [cytosol] <-> Menaquinone 8 [extracellular space]. Menaquinone Secretion/ Uptake (Menaquinone 8), no gene assigned.
- D-Mannitol [extracellular space] + Phosphoenolpyruvate [cytosol] -> D-Mannitol 1-phosphate [cytosol] + Pyruvate [cytosol]. mannitol transport via PEP:Pyr PTS, encoded by unknown genes and IG1_RS04355 and unknown genes.
- H+ [extracellular space] + Mn2+ [extracellular space] -> H+ [cytosol] + Mn2+ [cytosol]. manganese transport in via proton symport, encoded by IG1_RS10570.
- ATP [cytosol] + H2O [cytosol] + Molybdate [extracellular space] -> ADP [cytosol] + H+ [cytosol] + Molybdate [cytosol] + phosphate [cytosol]. molybdate transport via ABC system (EC 3.6.3.29), encoded by IG1_RS27120.
- ATP [cytosol] + H2O [cytosol] + 3-(n-Morpholino)Propanesulfonic Acid [extracellular space] -> ADP [cytosol] + H+ [cytosol] + 3-(n-Morpholino)Propanesulfonic Acid [cytosol] + phosphate [cytosol]. MOPS transport via ABC system, encoded by IG1_RS19990 and IG1_RS19980 and IG1_RS19985.
- Menaquinone 7 [cytosol] -> Menaquinone 7 [extracellular space]. Menaquinone 7 secretion, no gene assigned.
- ATP [cytosol] + H2O [cytosol] + methanesulfonate [extracellular space] -> ADP [cytosol] + H+ [cytosol] + methanesulfonate [cytosol] + phosphate [cytosol]. methanesulfonate transport via ABC system (periplasm), encoded by IG1_RS19980 and IG1_RS19985 and IG1_RS19990.
- Nicotinate [extracellular space] -> Nicotinate [cytosol]. Uptake of Nicotinic Acid, encoded by 1053200.3.4330.peg.
- H+ [extracellular space] + Sodium [cytosol] <-> H+ [cytosol] + Sodium [extracellular space]. Sodium Proton Antiporter (H:Na Is 1:1), encoded by (IG1_RS25415 or IG1_RS00810 or IG1_RS15960) or (WP_000665486.1 or IG1_RS16625) or ((IG1_RS16625 or WP_000665486.1) and (WP_000253716.1 or WP_000843992.1)).
- Ammonium [extracellular space] <-> Ammonium [cytosol]. Transport of Ammonium ion (EC 3.2.1.18), no gene assigned.
- ATP [cytosol] + H2O [cytosol] + nickel [extracellular space] -> ADP [cytosol] + H+ [cytosol] + nickel [cytosol] + phosphate [cytosol]. nickel transport via ABC system (EC 3.6.3.24), encoded by IG1_RS06510.
- H+ [extracellular space] + Nitrate [extracellular space] -> H+ [cytosol] + Nitrate [cytosol]. nitrate transport in via proton symport, encoded by IG1_RS28340.
- Nitrite [cytosol] + Nitrate [extracellular space] -> Nitrite [extracellular space] + Nitrate [cytosol]. nitrate transport in via nitrite antiport, encoded by 1053200.3.5639_9.peg.
- O2 [extracellular space] -> O2 [cytosol]. O2 transport in via diffusion, no gene assigned.
- H+ [extracellular space] + Orotate [extracellular space] -> H+ [cytosol] + Orotate [cytosol]. Orotate Transporter, no gene assigned.
- oxalate(2-) [cytosol] -> oxalate(2-) [extracellular space]. Oxalate secretion by diffusion, no gene assigned.
- ATP [cytosol] + H2O [cytosol] + Lead [cytosol] -> ADP [cytosol] + H+ [cytosol] + Lead [extracellular space] + phosphate [cytosol]. Lead (Pb+2) ABC transporter, encoded by IG1_RS06010 or IG1_RS24290.
- Pimelate [extracellular space] <-> Pimelate [cytosol]. pimelate transport via diffusion, reversible, no gene assigned.
- ATP [cytosol] + H2O [cytosol] + phosphate [extracellular space] -> ADP [cytosol] + H+ [cytosol] + 2 phosphate [cytosol]. phosphate transport via ABC system (EC 3.6.3.27), encoded by (IG1_RS03195 or IG1_RS16535) and (IG1_RS03200 or IG1_RS16530) and (IG1_RS03190 or IG1_RS16540) and IG1_RS03205.
- H+ [extracellular space] + phosphate [extracellular space] -> H+ [cytosol] + phosphate [cytosol]. PIt6b irreversible, encoded by IG1_RS12335.
- 3 Sodium [extracellular space] + phosphate [extracellular space] -> 3 Sodium [cytosol] + phosphate [cytosol]. PIt7ir, encoded by IG1_RS16125.
- Sodium [extracellular space] + (R)-Pantothenate [extracellular space] -> Sodium [cytosol] + (R)-Pantothenate [cytosol]. Pantothenate sodium symporter, encoded by 1053200.3.1365_1.peg or 1053200.3.2691_1.peg.
- H+ [cytosol] + Diphosphate [cytosol] -> H+ [extracellular space] + Diphosphate [extracellular space]. Diphosphate export via proton symport, encoded by IG1_RS12335.
- L-proline [extracellular space] <-> L-proline [cytosol]. Transport of Proline via Pat4, encoded by IG1_RS19550.
- H+ [extracellular space] + L-proline [extracellular space] -> H+ [cytosol] + L-proline [cytosol]. L proline transport in via proton symport, encoded by IG1_RS19550.
- Sodium [extracellular space] + L-proline [extracellular space] -> Sodium [cytosol] + L-proline [cytosol]. Na+/Proline-L Symporter, encoded by IG1_RS13450.
- ATP [cytosol] + H2O [cytosol] + Putrescine [extracellular space] -> ADP [cytosol] + H+ [cytosol] + phosphate [cytosol] + Putrescine [cytosol]. Putrescine-ABC transport (EC 3.6.3.31), encoded by IG1_RS13170 and IG1_RS13175 and unknown gene and IG1_RS13180 and IG1_RS13185 and unknown genes.
- H+ [extracellular space] + Riboflavin [extracellular space] <-> H+ [cytosol] + Riboflavin [cytosol]. riboflavin transport in via proton symport reversible, encoded by IG1_RS12195.
- Phosphoenolpyruvate [cytosol] + Salicin [extracellular space] -> Pyruvate [cytosol] + Salicin 6-phosphate [cytosol]. salicin transport via PEP:Pyr PTS, encoded by unknown gene and IG1_RS04355 and unknown genes.
- Phosphoenolpyruvate [cytosol] + D-glucitol [extracellular space] -> Pyruvate [cytosol] + D-Sorbitol 6-phosphate [cytosol]. D sorbitol transport via PEPPyr PTS, encoded by unknown gene and IG1_RS04355 and unknown genes.
- H+ [extracellular space] + sulfate [extracellular space] <-> H+ [cytosol] + sulfate [cytosol]. sulfate transport in via proton symport, encoded by IG1_RS15680 or IG1_RS30490 or WP_002060738.1.
- ATP [cytosol] + H2O [cytosol] + Spermidine [extracellular space] -> ADP [cytosol] + H+ [cytosol] + phosphate [cytosol] + Spermidine [cytosol]. spermidine transport via ABC system (EC 3.6.3.31), encoded by IG1_RS13170 and unknown gene and IG1_RS13175 and IG1_RS13180 and unknown genes and IG1_RS13185.
- H+ [extracellular space] + Succinate [extracellular space] <-> H+ [cytosol] + Succinate [cytosol]. succinate transport via proton symport, no gene assigned.
- Phosphoenolpyruvate [cytosol] + Sucrose [extracellular space] -> Pyruvate [cytosol] + Sucrose 6-phosphate [cytosol]. sucrose transport via PEP:Pyr PTS (EC 2.7.1.69), encoded by unknown gene and IG1_RS04355 and unknown genes.
- ATP [cytosol] + H2O [cytosol] + sulfoacetate [extracellular space] -> ADP [cytosol] + H+ [cytosol] + phosphate [cytosol] + sulfoacetate [cytosol]. sulfoacetate transport via ABC system, encoded by IG1_RS19990 and IG1_RS19980 and IG1_RS19985.
- ATP [cytosol] + H2O [cytosol] + sulfate [extracellular space] -> ADP [cytosol] + H+ [cytosol] + phosphate [cytosol] + sulfate [cytosol]. sulfate transport via ABC system (EC 3.6.3.25), encoded by IG1_RS14455 and IG1_RS14465 and IG1_RS14460 and IG1_RS14470.
- ATP [cytosol] + H2O [cytosol] + Taurine [extracellular space] -> ADP [cytosol] + H+ [cytosol] + phosphate [cytosol] + Taurine [cytosol]. taurine transport via ABC system (EC 3.6.3.36), encoded by IG1_RS19980 and IG1_RS19985 and IG1_RS19990.
- ATP [cytosol] + H2O [cytosol] + Thiamin [extracellular space] -> ADP [cytosol] + H+ [cytosol] + phosphate [cytosol] + Thiamin [cytosol]. thiamine transport via ABC system, encoded by 1053200.3.3294_23.peg or 1053200.3.3295_24.peg or 1053200.3.3296_25.peg or 1053200.3.4868_25.peg or 1053200.3.4869_23.peg or 1053200.3.4870_24.peg or 1053200.3.94_24.peg or 1053200.3.95_25.peg.
- H+ [extracellular space] + L-threonine [extracellular space] <-> H+ [cytosol] + L-threonine [cytosol]. L-threonine reversible transport via proton symport, no gene assigned.
- Phosphoenolpyruvate [cytosol] + Trehalose [extracellular space] -> Pyruvate [cytosol] + alpha,alpha-Trehalose 6-phosphate [cytosol]. trehalose transport via PEP:Pyr PTS (EC 2.7.1.69), encoded by unknown gene and IG1_RS23370 and IG1_RS23370 and IG1_RS04355.
- ATP [cytosol] + H2O [cytosol] + thiosulfate(2-) [extracellular space] -> ADP [cytosol] + H+ [cytosol] + phosphate [cytosol] + thiosulfate(2-) [cytosol]. thiosulfate transport via ABC system (EC 3.6.3.25), encoded by IG1_RS14470 or IG1_RS14455.
- H+ [extracellular space] + uracil [extracellular space] -> H+ [cytosol] + uracil [cytosol]. uracil transport in via proton symport, encoded by IG1_RS05215.
- Urea [extracellular space] <-> Urea [cytosol]. Urea Transport via Facilitate Diffusion, encoded by IG1_RS06505.
- ATP [cytosol] + H2O [cytosol] + L-valine [extracellular space] -> ADP [cytosol] + H+ [cytosol] + phosphate [cytosol] + L-valine [cytosol]. L-valine transport via ABC system, encoded by 1053200.3.2062_26.peg or 1053200.3.2063_23.peg or 1053200.3.2064_24.peg or 1053200.3.2065_25.peg or 1053200.3.2066_22.peg.
- H+ [extracellular space] + L-valine [extracellular space] <-> H+ [cytosol] + L-valine [cytosol]. L-valine reversible transport via proton symport, encoded by IG1_RS16040 or IG1_RS12395 or IG1_RS16670 or IG1_RS10425 or IG1_RS09675 or IG1_RS01850.
- Sodium [extracellular space] + L-valine [extracellular space] -> Sodium [cytosol] + L-valine [cytosol]. L-Valine Transport in via Sodium Symport, encoded by 1053200.3.1932_27.peg or 1053200.3.2082_27.peg or 1053200.3.2484_27.peg or 1053200.3.3223_27.peg or 1053200.3.3331_28.peg or 1053200.3.3332_27.peg or 1053200.3.348_27.peg.
- H+ [extracellular space] + Xanthine [extracellular space] -> H+ [cytosol] + Xanthine [cytosol]. xanthine transport in via proton symport, encoded by 1053200.3.2355.peg.
- L-glutamate [extracellular space] + Sodium [extracellular space] -> L-glutamate [cytosol] + Sodium [cytosol]. Major Facilitator (Mfs) Tcdb:2.A.18.6.3, encoded by IG1_RS12665 or IG1_RS22705.
- Chloride [extracellular space] <-> Chloride [cytosol]. Major Facilitator(MFS) TCDB:2.A.1.14.6, encoded by IG1_RS21720 or WP_000182468.1.
- H+ [extracellular space] + L-serine [extracellular space] -> H+ [cytosol] + L-serine [cytosol]. Major Facilitator (Mfs) Tcdb:2.A.18.8.1, encoded by IG1_RS16655 or (IG1_RS08465 or IG1_RS07785).
- L-serine [extracellular space] <-> L-serine [cytosol]. Major Facilitator (Mfs) Tcdb:2.A.1.44.1, encoded by 1053200.3.1534_11.peg or 1053200.3.1676_11.peg.
- 7-Aminoclonazepam [extracellular space] <-> 7-Aminoclonazepam [cytosol]. 7-Aminoclonazepam transport, reversible, hypothetical reaction, no gene assigned.
- 7-Amino Nitrozepam [extracellular space] <-> 7-Amino Nitrozepam [cytosol]. 7-Amino Nitrozepam transport, reversible, hypothetical reaction, no gene assigned.
- Chloramphenicol [extracellular space] <-> Chloramphenicol [cytosol]. Chloramphenicol transport, reversible, hypothetical reaction, no gene assigned.
- Clonazepam [extracellular space] <-> Clonazepam [cytosol]. Clonazepam transport, reversible, hypothetical reaction, no gene assigned.
- Nitrosochloramphenicol [extracellular space] <-> Nitrosochloramphenicol [cytosol]. Nitrosochloramphenicol transport, reversible, hypothetical reaction, no gene assigned.
- Nitrazepam, Benzalin, Neozepam [extracellular space] <-> Nitrazepam, Benzalin, Neozepam [cytosol]. Nitrazepam transport, reversible, hypothetical reaction, no gene assigned.
- ATP [cytosol] + Cu2+ [extracellular space] + H2O [cytosol] -> ADP [cytosol] + Cu2+ [cytosol] + H+ [cytosol] + phosphate [cytosol]. Copper transport via ABC system (EC 3.6.3.4), encoded by IG1_RS24290 or IG1_RS06010.
- ATP [cytosol] + Cu2+ [cytosol] + H2O [cytosol] -> ADP [cytosol] + Cu2+ [extracellular space] + H+ [cytosol] + phosphate [cytosol]. Copper export via ATPase (EC 3.6.3, 3.6.3.4), encoded by IG1_RS06010 or IG1_RS24290.
- ATP [cytosol] + H2O [cytosol] + magnesium [extracellular space] -> ADP [cytosol] + H+ [cytosol] + magnesium [cytosol] + phosphate [cytosol]. magnesium transport via ABC system (EC 3.6.3.2), no gene assigned.
- magnesium [cytosol] <-> magnesium [extracellular space]. magnesium transport in/out via permease (no H+), encoded by (WP_000734824.1 or WP_000932389.1 or WP_000656647.1 or WP_000388913.1 or WP_000964949.1) or (IG1_RS09745 or IG1_RS18905 or IG1_RS04160 or WP_002005674.1).
- ATP [cytosol] + H2O [cytosol] + D-ribose [cytosol] -> ADP [cytosol] + H+ [cytosol] + phosphate [cytosol] + D-ribose [extracellular space]. D-ribose transport out via ABC system, encoded by IG1_RS23210 and IG1_RS23220 and IG1_RS23205 and IG1_RS23215.
- ATP [cytosol] + H2O [cytosol] + D-ribose [extracellular space] -> ADP [cytosol] + H+ [cytosol] + phosphate [cytosol] + D-ribose [cytosol]. D-ribose transport via ABC system (EC 3.6.3.17), encoded by IG1_RS23210 and IG1_RS23220 and IG1_RS23215 and IG1_RS23205.

Subsystem: Transport, extracellular